Terpenoid backbone biosynthesis in Streptococcus agalactiae FSL F2 343
Subsystem of AGORA2 Streptococcus agalactiae FSL F2 343, a genome-scale metabolic model of Streptococcus agalactiae FSL F2 343, version 2.01. It holds 9 reactions and 7 genes.

1. geranylgeranyltranstransferase, EC 2.5.1.81
   2-trans,6-trans,10-trans-geranylgeranyl diphosphate(3-) + Isopentenyl diphosphate => all-trans-Pentaprenyl diphosphate + Diphosphate  (cytosol)
   Genes: SAG0042_RS113290
   MetaNetX MNXR71442

2. trans-pentaprenyltranstransferase, EC 2.5.1.90
   Isopentenyl diphosphate + all-trans-Pentaprenyl diphosphate => all-trans-Hexaprenyl diphosphate + Diphosphate  (cytosol)
   Genes: SAG0042_RS113290
   MetaNetX MNXR74519

3. trans-hexaprenyltranstransferase, EC 2.5.1.30
   all-trans-Hexaprenyl diphosphate + Isopentenyl diphosphate => all-trans-Heptaprenyl diphosphate + Diphosphate  (cytosol)
   Genes: SAG0042_RS113290 and unknown gene
   MetaNetX MNXR69238

4. all-trans-Heptaprenyltransferase, EC 2.5.1.90
   all-trans-Heptaprenyl diphosphate + Isopentenyl diphosphate => all-trans-Octaprenyl diphosphate + Diphosphate  (cytosol)
   MetaNetX MNXR74518

5. dimethylallyl-diphosphate:leachianone-G 2-dimethylallyltransferase
   Dimethylallyl diphosphate + Leachianone G <=> Diphosphate + Sophoraflavanone G  (cytosol)
   Genes: SAG0042_RS120750

6. 2-C-methyl-D-erythritol 4-phosphate cytidylyltransferase, EC 2.7.7.60
   2-C-methyl-D-erythritol 4-phosphate + CTP + H+ => 4-(cytidine 5-diphospho)-2-C-methyl-D-erythritol + Diphosphate  (cytosol)
   Genes: WP_011074745.1 or SAG0042_RS119730
   MetaNetX MNXR69431

7. 4-(cytidine 5-diphospho)-2-C-methyl-D-erythritol kinase, EC 2.7.1.148
   4-(cytidine 5-diphospho)-2-C-methyl-D-erythritol + ATP => 2-phospho-4-(cytidine 5-diphospho)-2-C-methyl-D-erythritol + ADP + H+  (cytosol)
   Genes: SAG0042_RS120955
   MetaNetX MNXR1102

8. dimethylallyl-diphosphate:naringenin 8-dimethylallyltransferase
   Dimethylallyl diphosphate + Naringenin <=> Flavaprenin + Diphosphate  (cytosol)
   Genes: WP_000174549.1

9. S-prenyl-L-cysteine:oxygen oxidoreductase
   H2O + O2 + Prenyl-L-cysteine => L-cysteine + Hydrogen peroxide + Prenal  (cytosol)
   Genes: WP_000438902.1